Shewanella_baltica_S32_bc27_testmultiplegenomes (TheMEMOLab/SalmonMicrobialGenomeAtlas_SMGA): Fatty acid biosynthesis
Organism: Shewanella baltica
34 reactions and 23 genes.
The model file names no subsystems; reactions are grouped by the subsystem or pathway that their identifiers have in BiGG, VMH, KEGG or MetaCyc, so a group may be only a fragment of its pathway.

- ATP + Bicarbonate + Acetyl-CoA -> H+ + ADP + Phosphate + Malonyl CoA in the cytosol. Acetyl CoA carbon dioxide ligase ADP forming (EC 6.4.1.2), encoded by Shewanella_baltica_S32_bc27__testmultiplegenomes.RAST.CDS.802 or Shewanella_baltica_S32_bc27__testmultiplegenomes.RAST.CDS.802.
- H+ + Malonyl CoA + ACP <-> CoA + Malonyl-[acyl-carrier protein] in the cytosol. Malonyl CoA acyl carrier protein S malonyltransferase (EC 2.3.1.39, 2.3.1.85, 2.3.1.86), encoded by (Shewanella_baltica_S32_bc27__testmultiplegenomes.RAST.CDS.362 or Shewanella_baltica_S32_bc27__testmultiplegenomes.RAST.CDS.363 or Shewanella_baltica_S32_bc27__testmultiplegenomes.RAST.CDS.1737) or Shewanella_baltica_S32_bc27__testmultiplegenomes.RAST.CDS.1735.
- Myristoyl-ACP (n-C14:0ACP) + Malonyl-[acyl-carrier protein] -> CO2 + 3 Oxohexadecanoyl acp + ACP in the cytosol. Tetradecanoyl acyl carrier protein malonyl acyl carrier protein C acyltransferase decarboxylating (EC 2.3.1.179, 2.3.1.180, 2.3.1.41), encoded by Shewanella_baltica_S32_bc27__testmultiplegenomes.RAST.CDS.2783 or Shewanella_baltica_S32_bc27__testmultiplegenomes.RAST.CDS.2869 or Shewanella_baltica_S32_bc27__testmultiplegenomes.RAST.CDS.348 or Shewanella_baltica_S32_bc27__testmultiplegenomes.RAST.CDS.1738 or Shewanella_baltica_S32_bc27__testmultiplegenomes.RAST.CDS.351 or Shewanella_baltica_S32_bc27__testmultiplegenomes.RAST.CDS.365.
- NADP+ + 3R 3 Hydroxypalmitoyl acyl carrier protein <-> NADPH + 3 Oxohexadecanoyl acp in the cytosol. 3R 3 Hydroxypalmitoyl acyl carrier protein NADP plus oxidoreductase (EC 1.1.1.100, 2.3.1.85, 2.3.1.86), encoded by Shewanella_baltica_S32_bc27__testmultiplegenomes.RAST.CDS.349 or Shewanella_baltica_S32_bc27__testmultiplegenomes.RAST.CDS.1736.
- Acetyl-CoA + ACP <-> CoA + Acetyl-ACP in the cytosol. acetyl CoA acyl carrier protein S acetyltransferase (EC 2.3.1.179, 2.3.1.180, 2.3.1.38), encoded by Shewanella_baltica_S32_bc27__testmultiplegenomes.RAST.CDS.1737 or Shewanella_baltica_S32_bc27__testmultiplegenomes.RAST.CDS.362 or Shewanella_baltica_S32_bc27__testmultiplegenomes.RAST.CDS.363.
- Malonyl-[acyl-carrier protein] + Acetyl-ACP -> CO2 + Acetoacetyl-ACP + ACP in the cytosol. Acyl acyl carrier protein malonyl acyl carrier protein C acyltransferase decarboxylating (EC 2.3.1.179, 2.3.1.180, 2.3.1.41), encoded by Shewanella_baltica_S32_bc27__testmultiplegenomes.RAST.CDS.2783 or Shewanella_baltica_S32_bc27__testmultiplegenomes.RAST.CDS.2869 or Shewanella_baltica_S32_bc27__testmultiplegenomes.RAST.CDS.348 or Shewanella_baltica_S32_bc27__testmultiplegenomes.RAST.CDS.1738 or Shewanella_baltica_S32_bc27__testmultiplegenomes.RAST.CDS.351 or Shewanella_baltica_S32_bc27__testmultiplegenomes.RAST.CDS.365.
- H+ + CoA + Palmitoyl-ACP (n-C16:0ACP) <-> Palmitoyl-CoA (n-C16:0CoA) + ACP in the cytosol. Acyl carrier protein acetyltransferase, encoded by Shewanella_baltica_S32_bc27__testmultiplegenomes.RAST.CDS.1735.
- NADP+ + 3R 3 Hydroxybutanoyl acyl carrier protein <-> NADPH + Acetoacetyl-ACP in the cytosol. 3R 3 Hydroxybutanoyl acyl carrier protein NADP plus oxidoreductase (EC 1.1.1.100, 2.3.1.85, 2.3.1.86), encoded by Shewanella_baltica_S32_bc27__testmultiplegenomes.RAST.CDS.349 or Shewanella_baltica_S32_bc27__testmultiplegenomes.RAST.CDS.1736.
- Dodecanoyl-ACP (n-C12:0ACP) + Malonyl-[acyl-carrier protein] -> CO2 + 3 Oxotetradecanoyl acyl carrier protein + ACP in the cytosol. dodecanoyl acyl carrier protein malonyl acyl carrier protein C acyltransferase decarboxylating (EC 2.3.1.179, 2.3.1.180, 2.3.1.41), encoded by Shewanella_baltica_S32_bc27__testmultiplegenomes.RAST.CDS.2783 or Shewanella_baltica_S32_bc27__testmultiplegenomes.RAST.CDS.2869 or Shewanella_baltica_S32_bc27__testmultiplegenomes.RAST.CDS.1738 or Shewanella_baltica_S32_bc27__testmultiplegenomes.RAST.CDS.351 or Shewanella_baltica_S32_bc27__testmultiplegenomes.RAST.CDS.365.
- NADP+ + (R)-3-Hydroxytetradecanoyl-[acyl-carrier protein] <-> NADPH + 3 Oxotetradecanoyl acyl carrier protein in the cytosol. 3R 3 Hydroxytetradecanoyl acyl carrier protein NADP plus oxidoreductase (EC 1.1.1.100, 2.3.1.85, 2.3.1.86), encoded by Shewanella_baltica_S32_bc27__testmultiplegenomes.RAST.CDS.1736.
- Butyryl-ACP (n-C4:0ACP) + Malonyl-[acyl-carrier protein] -> CO2 + 3 Oxohexanoyl acyl carrier protein + ACP in the cytosol. butyryl acyl carrier protein malonyl acyl carrier protein C acyltransferase decarboxylating (EC 2.3.1.179, 2.3.1.180, 2.3.1.41), encoded by Shewanella_baltica_S32_bc27__testmultiplegenomes.RAST.CDS.2783 or Shewanella_baltica_S32_bc27__testmultiplegenomes.RAST.CDS.2869 or Shewanella_baltica_S32_bc27__testmultiplegenomes.RAST.CDS.348 or Shewanella_baltica_S32_bc27__testmultiplegenomes.RAST.CDS.1738 or Shewanella_baltica_S32_bc27__testmultiplegenomes.RAST.CDS.351 or Shewanella_baltica_S32_bc27__testmultiplegenomes.RAST.CDS.365.
- NADP+ + 3 Hydroxyhexanoyl acp <-> NADPH + 3 Oxohexanoyl acyl carrier protein in the cytosol. 3R 3 Hydroxyhexanoyl acyl carrier protein NADP plus oxidoreductase (EC 1.1.1.100, 2.3.1.85, 2.3.1.86), encoded by Shewanella_baltica_S32_bc27__testmultiplegenomes.RAST.CDS.349 or Shewanella_baltica_S32_bc27__testmultiplegenomes.RAST.CDS.1736.
- Decanoyl-ACP (n-C10:0ACP) + Malonyl-[acyl-carrier protein] -> CO2 + 3 Oxododecanoyl acyl carrier protein + ACP in the cytosol. Decanoyl acyl carrier protein malonyl acyl carrier protein C acyltransferase decarboxylating (EC 2.3.1.179, 2.3.1.180, 2.3.1.41), encoded by Shewanella_baltica_S32_bc27__testmultiplegenomes.RAST.CDS.2783 or Shewanella_baltica_S32_bc27__testmultiplegenomes.RAST.CDS.2869 or Shewanella_baltica_S32_bc27__testmultiplegenomes.RAST.CDS.1738 or Shewanella_baltica_S32_bc27__testmultiplegenomes.RAST.CDS.351 or Shewanella_baltica_S32_bc27__testmultiplegenomes.RAST.CDS.365.
- NADP+ + 3 Hydroxydodecanoyl acyl carrier protein <-> NADPH + 3 Oxododecanoyl acyl carrier protein in the cytosol. 3R 3 Hydroxydodecanoyl acyl carrier protein NADP plus oxidoreductase (EC 1.1.1.100, 2.3.1.85, 2.3.1.86), encoded by Shewanella_baltica_S32_bc27__testmultiplegenomes.RAST.CDS.1736.
- H+ + Hexanoyl-ACP (n-C6:0ACP) + Malonyl-[acyl-carrier protein] -> CO2 + 3 Oxooctanoyl acyl carrier protein + ACP in the cytosol. hexanoyl acyl carrier protein malonyl acyl carrier protein C acyltransferase decarboxylating (EC 2.3.1.179, 2.3.1.180, 2.3.1.41), encoded by Shewanella_baltica_S32_bc27__testmultiplegenomes.RAST.CDS.2783 or Shewanella_baltica_S32_bc27__testmultiplegenomes.RAST.CDS.2869 or Shewanella_baltica_S32_bc27__testmultiplegenomes.RAST.CDS.348 or Shewanella_baltica_S32_bc27__testmultiplegenomes.RAST.CDS.1738 or Shewanella_baltica_S32_bc27__testmultiplegenomes.RAST.CDS.351 or Shewanella_baltica_S32_bc27__testmultiplegenomes.RAST.CDS.365.
- NADP+ + 3 Hydroxyoctanoyl acyl carrier protein <-> H+ + NADPH + 3 Oxooctanoyl acyl carrier protein in the cytosol. 3R 3 Hydroxyoctanoyl acyl carrier protein NADP plus oxidoreductase (EC 1.1.1.100, 2.3.1.85, 2.3.1.86), encoded by Shewanella_baltica_S32_bc27__testmultiplegenomes.RAST.CDS.349 or Shewanella_baltica_S32_bc27__testmultiplegenomes.RAST.CDS.1736.
- Acetyl-CoA + Malonyl-[acyl-carrier protein] -> CO2 + CoA + Acetoacetyl-ACP in the cytosol. FabH (EC 2.3.1.180), encoded by Shewanella_baltica_S32_bc27__testmultiplegenomes.RAST.CDS.2769 or Shewanella_baltica_S32_bc27__testmultiplegenomes.RAST.CDS.1734.
- ATP + CoA + Hexadecanoate (n-C16:0) -> H+ + Diphosphate + AMP + Palmitoyl-CoA (n-C16:0CoA) in the cytosol. Palmitate CoA ligase AMP forming (EC 6.2.1.3), encoded by Shewanella_baltica_S32_bc27__testmultiplegenomes.RAST.CDS.1897 or Shewanella_baltica_S32_bc27__testmultiplegenomes.RAST.CDS.82 or Shewanella_baltica_S32_bc27__testmultiplegenomes.RAST.CDS.2718 or Shewanella_baltica_S32_bc27__testmultiplegenomes.RAST.CDS.1019 or Shewanella_baltica_S32_bc27__testmultiplegenomes.RAST.CDS.372.
- 3R 3 Hydroxybutanoyl acyl carrier protein <-> H2O + But-2-enoyl-[acyl-carrier protein] in the cytosol. 3R 3 Hydroxybutanoyl acyl carrier protein hydro lyase (EC 4.2.1.58), encoded by Shewanella_baltica_S32_bc27__testmultiplegenomes.RAST.CDS.1482 or Shewanella_baltica_S32_bc27__testmultiplegenomes.RAST.CDS.2673.
- 2 H+ + NADH + But-2-enoyl-[acyl-carrier protein] -> NAD+ + Butyryl-ACP (n-C4:0ACP) in the cytosol. Butyryl acyl carrier protein malonyl CoA C acyltransferasedecarboxylating oxoacyl and enoyl reducing (EC 1.3.1.9, 2.3.1.86), encoded by Shewanella_baltica_S32_bc27__testmultiplegenomes.RAST.CDS.1635.
- 3 Hydroxyhexanoyl acp <-> H2O + Trans Hex 2 enoyl acp in the cytosol. 3R 3 Hydroxybutanoyl acyl carrier protein hydro lyase (EC 2.3.1.85, 2.3.1.86, 4.2.1.58), encoded by Shewanella_baltica_S32_bc27__testmultiplegenomes.RAST.CDS.1482 or Shewanella_baltica_S32_bc27__testmultiplegenomes.RAST.CDS.2673.
- H+ + NADH + Trans Hex 2 enoyl acp -> NAD+ + Hexanoyl-ACP (n-C6:0ACP) in the cytosol. Hexanoyl acyl carrier protein malonyl CoA C acyltransferasedecarboxylating oxoacyl and enoyl reducing (EC 1.3.1.9, 2.3.1.86), encoded by Shewanella_baltica_S32_bc27__testmultiplegenomes.RAST.CDS.1635.
- 3 Hydroxydodecanoyl acyl carrier protein <-> H2O + Trans Dodec 2 enoyl acyl carrier protein in the cytosol. 3R 3 Hydroxybutanoyl acyl carrier protein hydro lyase (EC 2.3.1.85, 2.3.1.86, 4.2.1.58), encoded by Shewanella_baltica_S32_bc27__testmultiplegenomes.RAST.CDS.1482 or Shewanella_baltica_S32_bc27__testmultiplegenomes.RAST.CDS.2673.
- 2 H+ + NADH + Trans Dodec 2 enoyl acyl carrier protein -> NAD+ + Dodecanoyl-ACP (n-C12:0ACP) in the cytosol. Dodecanoyl acyl carrier protein malonyl CoA C acyltransferasedecarboxylating oxoacyl and enoyl reducing (EC 1.3.1.9, 2.3.1.86), encoded by Shewanella_baltica_S32_bc27__testmultiplegenomes.RAST.CDS.1635.
- 3R 3 Hydroxypalmitoyl acyl carrier protein <-> H2O + Trans-Hexadec-2-enoyl-[acyl-carrier protein] in the cytosol. 3R 3 Hydroxypalmitoyl acyl carrier protein hydro lyase (EC 2.3.1.85, 2.3.1.86, 4.2.1.61), encoded by Shewanella_baltica_S32_bc27__testmultiplegenomes.RAST.CDS.1482 or Shewanella_baltica_S32_bc27__testmultiplegenomes.RAST.CDS.2673.
- H+ + NADH + Trans-Hexadec-2-enoyl-[acyl-carrier protein] -> NAD+ + Palmitoyl-ACP (n-C16:0ACP) in the cytosol. Hexadecanoyl acyl carrier protein malonyl CoA C acyltransferasedecarboxylating oxoacyl and enoyl reducing (EC 1.3.1.9, 2.3.1.86), encoded by Shewanella_baltica_S32_bc27__testmultiplegenomes.RAST.CDS.1635.
- 3R 3 Hydroxydecanoyl acyl carrier protein <-> H2O + H+ + Trans Dec 2 enoyl acyl carrier protein in the cytosol. 3R 3 Hydroxybutanoyl acyl carrier protein hydro lyase (EC 2.3.1.85, 2.3.1.86, 4.2.1.58), encoded by Shewanella_baltica_S32_bc27__testmultiplegenomes.RAST.CDS.2673.
- 2 H+ + NADH + Trans Dec 2 enoyl acyl carrier protein -> NAD+ + Decanoyl-ACP (n-C10:0ACP) in the cytosol. Decanoyl acyl carrier protein malonyl CoA C acyltransferasedecarboxylating oxoacyl and enoyl reducing (EC 1.3.1.9, 2.3.1.86), encoded by Shewanella_baltica_S32_bc27__testmultiplegenomes.RAST.CDS.1635.
- Trans Dec 2 enoyl acyl carrier protein <-> cis-3-Decenoyl-[acyl-carrier protein] in the cytosol. decenoyl acyl carrier protein delta2 trans delta3 cis isomerase (EC 5.3.3.14), encoded by Shewanella_baltica_S32_bc27__testmultiplegenomes.RAST.CDS.2673 or Shewanella_baltica_S32_bc27__testmultiplegenomes.RAST.CDS.2673.
- 3 Hydroxyoctanoyl acyl carrier protein <-> H2O + Trans Oct 2 enoyl acp in the cytosol. 3R 3 Hydroxybutanoyl acyl carrier protein hydro lyase (EC 2.3.1.85, 2.3.1.86, 4.2.1.58), encoded by Shewanella_baltica_S32_bc27__testmultiplegenomes.RAST.CDS.1482 or Shewanella_baltica_S32_bc27__testmultiplegenomes.RAST.CDS.2673.
- H+ + NADH + Trans Oct 2 enoyl acp -> NAD+ + Octanoyl-ACP (n-C8:0ACP) in the cytosol. Octanoyl acyl carrier protein malonyl CoA C acyltransferasedecarboxylating oxoacyl and enoyl reducing (EC 1.3.1.9, 2.3.1.86), encoded by Shewanella_baltica_S32_bc27__testmultiplegenomes.RAST.CDS.1635.
- (R)-3-Hydroxytetradecanoyl-[acyl-carrier protein] <-> H2O + Trans-Tetradec-2-enoyl-[acyl-carrier protein] in the cytosol. 3R 3 Hydroxypalmitoyl acyl carrier protein hydro lyase (EC 2.3.1.85, 2.3.1.86, 4.2.1.59), encoded by Shewanella_baltica_S32_bc27__testmultiplegenomes.RAST.CDS.2673.
- 2 H+ + NADH + Trans-Tetradec-2-enoyl-[acyl-carrier protein] -> NAD+ + Myristoyl-ACP (n-C14:0ACP) in the cytosol. Tetradecanoyl acyl carrier protein malonyl CoA C acyltransferasedecarboxylating oxoacyl and enoyl reducing (EC 1.3.1.9, 2.3.1.86), encoded by Shewanella_baltica_S32_bc27__testmultiplegenomes.RAST.CDS.1635.
- NADP+ + 3R 3 Hydroxydecanoyl acyl carrier protein <-> H+ + NADPH + 3 Oxodecanoyl acyl carrier protein in the cytosol. 3R 3 Hydroxydecanoyl acyl carrier protein NADP plus oxidoreductase (EC 1.1.1.100, 2.3.1.85, 2.3.1.86), encoded by Shewanella_baltica_S32_bc27__testmultiplegenomes.RAST.CDS.349 or Shewanella_baltica_S32_bc27__testmultiplegenomes.RAST.CDS.1736.

Genes: Shewanella_baltica_S32_bc27__testmultiplegenomes.RAST.CDS.802, Shewanella_baltica_S32_bc27__testmultiplegenomes.RAST.CDS.1897, Shewanella_baltica_S32_bc27__testmultiplegenomes.RAST.CDS.82, Shewanella_baltica_S32_bc27__testmultiplegenomes.RAST.CDS.2718, Shewanella_baltica_S32_bc27__testmultiplegenomes.RAST.CDS.1019, Shewanella_baltica_S32_bc27__testmultiplegenomes.RAST.CDS.372, Shewanella_baltica_S32_bc27__testmultiplegenomes.RAST.CDS.1635, Shewanella_baltica_S32_bc27__testmultiplegenomes.RAST.CDS.1482, Shewanella_baltica_S32_bc27__testmultiplegenomes.RAST.CDS.2673, Shewanella_baltica_S32_bc27__testmultiplegenomes.RAST.CDS.349, Shewanella_baltica_S32_bc27__testmultiplegenomes.RAST.CDS.1736, Shewanella_baltica_S32_bc27__testmultiplegenomes.RAST.CDS.2783, Shewanella_baltica_S32_bc27__testmultiplegenomes.RAST.CDS.2869, Shewanella_baltica_S32_bc27__testmultiplegenomes.RAST.CDS.348, Shewanella_baltica_S32_bc27__testmultiplegenomes.RAST.CDS.1738, Shewanella_baltica_S32_bc27__testmultiplegenomes.RAST.CDS.351, Shewanella_baltica_S32_bc27__testmultiplegenomes.RAST.CDS.365, Shewanella_baltica_S32_bc27__testmultiplegenomes.RAST.CDS.1737, Shewanella_baltica_S32_bc27__testmultiplegenomes.RAST.CDS.362, Shewanella_baltica_S32_bc27__testmultiplegenomes.RAST.CDS.363, Shewanella_baltica_S32_bc27__testmultiplegenomes.RAST.CDS.1735, Shewanella_baltica_S32_bc27__testmultiplegenomes.RAST.CDS.2769, Shewanella_baltica_S32_bc27__testmultiplegenomes.RAST.CDS.1734